Model Exported from COBRA Toolbox (emilpaulitz/PCM): Water-water cycle (part 11 of 43)
Organism: an organism or community that the file does not name
1219 reactions and 68 genes.

- O2, oxygen + Reduced ferredoxin + 0.0101866 prot_G00054 + 0.0144818 prot_G00197 + 0.00779213 prot_G00226 + 0.00905254 prot_G00259 + 0.00908125 prot_G00364 + 0.0110078 prot_G00452 + 0.00885587 prot_G01035 + 0.01352 prot_G01166 + 0.0137037 prot_G01172 + 0.0110085 prot_G01453 + 0.0965432 prot_G01565 + 0.0374993 prot_G01682 + 0.00296727 prot_P56768 + 0.00359532 prot_P56769 + 0.00648722 prot_P62090 => Oxidized ferredoxin + Superoxide in the chloroplast. Mehler reaction, oxygen reduction from PSI (EC 1.97.1.12), encoded by ATIshikawa_CG10320 and ATIshikawa_CG11060 and ATIshikawa_1G17260 and ATIshikawa_1G37180 and ATIshikawa_1G38110 and ATIshikawa_1G47890 and ATIshikawa_1G51060 and ATIshikawa_2G45920 and ATIshikawa_4G13100 and ATIshikawa_4G20040 and ATIshikawa_4G36410 and ATIshikawa_5G62350 and AtCg00510 and AtCg00630 and AtCg01060.
- Oxidized ferredoxin + Photon + Reduced plastocyanin + 0.0101866 prot_G00054 + 0.0144818 prot_G00197 + 0.00779213 prot_G00226 + 0.00905254 prot_G00259 + 0.00908125 prot_G00364 + 0.0110078 prot_G00452 + 0.00885587 prot_G01035 + 0.01352 prot_G01166 + 0.0137037 prot_G01172 + 0.0110085 prot_G01453 + 0.0965432 prot_G01565 + 0.0374993 prot_G01682 + 0.00296727 prot_P56768 + 0.00359532 prot_P56769 + 0.00648722 prot_P62090 => Reduced ferredoxin + Oxidized plastocyanin in the chloroplast. photosystem I (EC 1.97.1.12), encoded by ATIshikawa_CG10320 and ATIshikawa_CG11060 and ATIshikawa_1G17260 and ATIshikawa_1G37180 and ATIshikawa_1G38110 and ATIshikawa_1G47890 and ATIshikawa_1G51060 and ATIshikawa_2G45920 and ATIshikawa_4G13100 and ATIshikawa_4G20040 and ATIshikawa_4G36410 and ATIshikawa_5G62350 and AtCg00510 and AtCg00630 and AtCg01060. KEGG R09542; MetaNetX MNXR112961.
- O2, oxygen + Reduced ferredoxin + 0.0101866 prot_G00054 + 0.0144818 prot_G00197 + 0.00779213 prot_G00226 + 0.00905254 prot_G00259 + 0.00908125 prot_G00364 + 0.0110078 prot_G00452 + 0.00885587 prot_G01035 + 0.01352 prot_G01166 + 0.0137037 prot_G01172 + 0.0110085 prot_G01453 + 0.0496691 prot_G01585 + 0.0500043 prot_G01712 + 0.00296727 prot_P56768 + 0.00359532 prot_P56769 + 0.00648722 prot_P62090 => Oxidized ferredoxin + Superoxide in the chloroplast. Mehler reaction, oxygen reduction from PSI (EC 1.97.1.12), encoded by ATIshikawa_CG10540 and ATIshikawa_CG10810 and ATIshikawa_1G17260 and ATIshikawa_1G37180 and ATIshikawa_1G38110 and ATIshikawa_1G47890 and ATIshikawa_1G51060 and ATIshikawa_2G45920 and ATIshikawa_4G13100 and ATIshikawa_4G20040 and ATIshikawa_4G36410 and ATIshikawa_5G62350 and AtCg00510 and AtCg00630 and AtCg01060.
- Oxidized ferredoxin + Photon + Reduced plastocyanin + 0.0101866 prot_G00054 + 0.0144818 prot_G00197 + 0.00779213 prot_G00226 + 0.00905254 prot_G00259 + 0.00908125 prot_G00364 + 0.0110078 prot_G00452 + 0.00885587 prot_G01035 + 0.01352 prot_G01166 + 0.0137037 prot_G01172 + 0.0110085 prot_G01453 + 0.0496691 prot_G01585 + 0.0500043 prot_G01712 + 0.00296727 prot_P56768 + 0.00359532 prot_P56769 + 0.00648722 prot_P62090 => Reduced ferredoxin + Oxidized plastocyanin in the chloroplast. photosystem I (EC 1.97.1.12), encoded by ATIshikawa_CG10540 and ATIshikawa_CG10810 and ATIshikawa_1G17260 and ATIshikawa_1G37180 and ATIshikawa_1G38110 and ATIshikawa_1G47890 and ATIshikawa_1G51060 and ATIshikawa_2G45920 and ATIshikawa_4G13100 and ATIshikawa_4G20040 and ATIshikawa_4G36410 and ATIshikawa_5G62350 and AtCg00510 and AtCg00630 and AtCg01060. KEGG R09542; MetaNetX MNXR112961.
- O2, oxygen + Reduced ferredoxin + 0.0101866 prot_G00054 + 0.0144818 prot_G00197 + 0.00779213 prot_G00226 + 0.00905254 prot_G00259 + 0.00908125 prot_G00364 + 0.0110078 prot_G00452 + 0.00885587 prot_G01035 + 0.01352 prot_G01166 + 0.0137037 prot_G01172 + 0.0110085 prot_G01453 + 0.0500043 prot_G01637 + 0.0496691 prot_G01710 + 0.00296727 prot_P56768 + 0.00359532 prot_P56769 + 0.00648722 prot_P62090 => Oxidized ferredoxin + Superoxide in the chloroplast. Mehler reaction, oxygen reduction from PSI (EC 1.97.1.12), encoded by ATIshikawa_CG10530 and ATIshikawa_CG10820 and ATIshikawa_1G17260 and ATIshikawa_1G37180 and ATIshikawa_1G38110 and ATIshikawa_1G47890 and ATIshikawa_1G51060 and ATIshikawa_2G45920 and ATIshikawa_4G13100 and ATIshikawa_4G20040 and ATIshikawa_4G36410 and ATIshikawa_5G62350 and AtCg00510 and AtCg00630 and AtCg01060.
- Oxidized ferredoxin + Photon + Reduced plastocyanin + 0.0101866 prot_G00054 + 0.0144818 prot_G00197 + 0.00779213 prot_G00226 + 0.00905254 prot_G00259 + 0.00908125 prot_G00364 + 0.0110078 prot_G00452 + 0.00885587 prot_G01035 + 0.01352 prot_G01166 + 0.0137037 prot_G01172 + 0.0110085 prot_G01453 + 0.0500043 prot_G01637 + 0.0496691 prot_G01710 + 0.00296727 prot_P56768 + 0.00359532 prot_P56769 + 0.00648722 prot_P62090 => Reduced ferredoxin + Oxidized plastocyanin in the chloroplast. photosystem I (EC 1.97.1.12), encoded by ATIshikawa_CG10530 and ATIshikawa_CG10820 and ATIshikawa_1G17260 and ATIshikawa_1G37180 and ATIshikawa_1G38110 and ATIshikawa_1G47890 and ATIshikawa_1G51060 and ATIshikawa_2G45920 and ATIshikawa_4G13100 and ATIshikawa_4G20040 and ATIshikawa_4G36410 and ATIshikawa_5G62350 and AtCg00510 and AtCg00630 and AtCg01060. KEGG R09542; MetaNetX MNXR112961.
- O2, oxygen + Reduced ferredoxin + 0.0101866 prot_G00054 + 0.0144818 prot_G00197 + 0.00779213 prot_G00226 + 0.00905254 prot_G00259 + 0.00908125 prot_G00364 + 0.0110078 prot_G00452 + 0.00885587 prot_G01035 + 0.01352 prot_G01166 + 0.0137037 prot_G01172 + 0.0110085 prot_G01453 + 0.0500043 prot_G01563 + 0.0496691 prot_G01590 + 0.00296727 prot_P56768 + 0.00359532 prot_P56769 + 0.00648722 prot_P62090 => Oxidized ferredoxin + Superoxide in the chloroplast. Mehler reaction, oxygen reduction from PSI (EC 1.97.1.12), encoded by ATIshikawa_CG10660 and ATIshikawa_CG10670 and ATIshikawa_1G17260 and ATIshikawa_1G37180 and ATIshikawa_1G38110 and ATIshikawa_1G47890 and ATIshikawa_1G51060 and ATIshikawa_2G45920 and ATIshikawa_4G13100 and ATIshikawa_4G20040 and ATIshikawa_4G36410 and ATIshikawa_5G62350 and AtCg00510 and AtCg00630 and AtCg01060.
- Oxidized ferredoxin + Photon + Reduced plastocyanin + 0.0101866 prot_G00054 + 0.0144818 prot_G00197 + 0.00779213 prot_G00226 + 0.00905254 prot_G00259 + 0.00908125 prot_G00364 + 0.0110078 prot_G00452 + 0.00885587 prot_G01035 + 0.01352 prot_G01166 + 0.0137037 prot_G01172 + 0.0110085 prot_G01453 + 0.0500043 prot_G01563 + 0.0496691 prot_G01590 + 0.00296727 prot_P56768 + 0.00359532 prot_P56769 + 0.00648722 prot_P62090 => Reduced ferredoxin + Oxidized plastocyanin in the chloroplast. photosystem I (EC 1.97.1.12), encoded by ATIshikawa_CG10660 and ATIshikawa_CG10670 and ATIshikawa_1G17260 and ATIshikawa_1G37180 and ATIshikawa_1G38110 and ATIshikawa_1G47890 and ATIshikawa_1G51060 and ATIshikawa_2G45920 and ATIshikawa_4G13100 and ATIshikawa_4G20040 and ATIshikawa_4G36410 and ATIshikawa_5G62350 and AtCg00510 and AtCg00630 and AtCg01060. KEGG R09542; MetaNetX MNXR112961.
- O2, oxygen + Reduced ferredoxin + 0.0101866 prot_G00054 + 0.0144818 prot_G00197 + 0.00779213 prot_G00226 + 0.00905254 prot_G00259 + 0.00908125 prot_G00364 + 0.0110078 prot_G00452 + 0.00885587 prot_G01035 + 0.01352 prot_G01166 + 0.0137037 prot_G01172 + 0.0110085 prot_G01453 + 0.0500043 prot_G01560 + 0.0496691 prot_G01585 + 0.00296727 prot_P56768 + 0.00359532 prot_P56769 + 0.00648722 prot_P62090 => Oxidized ferredoxin + Superoxide in the chloroplast. Mehler reaction, oxygen reduction from PSI (EC 1.97.1.12), encoded by ATIshikawa_CG10470 and ATIshikawa_CG10810 and ATIshikawa_1G17260 and ATIshikawa_1G37180 and ATIshikawa_1G38110 and ATIshikawa_1G47890 and ATIshikawa_1G51060 and ATIshikawa_2G45920 and ATIshikawa_4G13100 and ATIshikawa_4G20040 and ATIshikawa_4G36410 and ATIshikawa_5G62350 and AtCg00510 and AtCg00630 and AtCg01060.
- Oxidized ferredoxin + Photon + Reduced plastocyanin + 0.0101866 prot_G00054 + 0.0144818 prot_G00197 + 0.00779213 prot_G00226 + 0.00905254 prot_G00259 + 0.00908125 prot_G00364 + 0.0110078 prot_G00452 + 0.00885587 prot_G01035 + 0.01352 prot_G01166 + 0.0137037 prot_G01172 + 0.0110085 prot_G01453 + 0.0500043 prot_G01560 + 0.0496691 prot_G01585 + 0.00296727 prot_P56768 + 0.00359532 prot_P56769 + 0.00648722 prot_P62090 => Reduced ferredoxin + Oxidized plastocyanin in the chloroplast. photosystem I (EC 1.97.1.12), encoded by ATIshikawa_CG10470 and ATIshikawa_CG10810 and ATIshikawa_1G17260 and ATIshikawa_1G37180 and ATIshikawa_1G38110 and ATIshikawa_1G47890 and ATIshikawa_1G51060 and ATIshikawa_2G45920 and ATIshikawa_4G13100 and ATIshikawa_4G20040 and ATIshikawa_4G36410 and ATIshikawa_5G62350 and AtCg00510 and AtCg00630 and AtCg01060. KEGG R09542; MetaNetX MNXR112961.
- O2, oxygen + Reduced ferredoxin + 0.0101866 prot_G00054 + 0.0144818 prot_G00197 + 0.00779213 prot_G00226 + 0.00905254 prot_G00259 + 0.0110078 prot_G00452 + 0.00904034 prot_G00745 + 0.00885587 prot_G01035 + 0.01352 prot_G01166 + 0.0137037 prot_G01172 + 0.0110085 prot_G01453 + 0.0374993 prot_G01682 + 0.0496691 prot_G01710 + 0.00296727 prot_P56768 + 0.00359532 prot_P56769 + 0.00648722 prot_P62090 => Oxidized ferredoxin + Superoxide in the chloroplast. Mehler reaction, oxygen reduction from PSI (EC 1.97.1.12), encoded by ATIshikawa_CG10530 and ATIshikawa_CG11060 and ATIshikawa_1G17260 and ATIshikawa_1G37180 and ATIshikawa_1G38110 and ATIshikawa_1G51060 and ATIshikawa_2G45920 and ATIshikawa_3G25250 and ATIshikawa_4G13100 and ATIshikawa_4G20040 and ATIshikawa_4G36410 and ATIshikawa_5G62350 and AtCg00510 and AtCg00630 and AtCg01060.
- Oxidized ferredoxin + Photon + Reduced plastocyanin + 0.0101866 prot_G00054 + 0.0144818 prot_G00197 + 0.00779213 prot_G00226 + 0.00905254 prot_G00259 + 0.0110078 prot_G00452 + 0.00904034 prot_G00745 + 0.00885587 prot_G01035 + 0.01352 prot_G01166 + 0.0137037 prot_G01172 + 0.0110085 prot_G01453 + 0.0374993 prot_G01682 + 0.0496691 prot_G01710 + 0.00296727 prot_P56768 + 0.00359532 prot_P56769 + 0.00648722 prot_P62090 => Reduced ferredoxin + Oxidized plastocyanin in the chloroplast. photosystem I (EC 1.97.1.12), encoded by ATIshikawa_CG10530 and ATIshikawa_CG11060 and ATIshikawa_1G17260 and ATIshikawa_1G37180 and ATIshikawa_1G38110 and ATIshikawa_1G51060 and ATIshikawa_2G45920 and ATIshikawa_3G25250 and ATIshikawa_4G13100 and ATIshikawa_4G20040 and ATIshikawa_4G36410 and ATIshikawa_5G62350 and AtCg00510 and AtCg00630 and AtCg01060. KEGG R09542; MetaNetX MNXR112961.
- O2, oxygen + Reduced ferredoxin + 0.0101866 prot_G00054 + 0.0144818 prot_G00197 + 0.00779213 prot_G00226 + 0.00905254 prot_G00259 + 0.00908125 prot_G00364 + 0.0110078 prot_G00452 + 0.00885587 prot_G01035 + 0.01352 prot_G01166 + 0.0137037 prot_G01172 + 0.0110085 prot_G01453 + 0.0425739 prot_G01584 + 0.0500043 prot_G01637 + 0.00296727 prot_P56768 + 0.00359532 prot_P56769 + 0.00648722 prot_P62090 => Oxidized ferredoxin + Superoxide in the chloroplast. Mehler reaction, oxygen reduction from PSI (EC 1.97.1.12), encoded by ATIshikawa_CG10460 and ATIshikawa_CG10820 and ATIshikawa_1G17260 and ATIshikawa_1G37180 and ATIshikawa_1G38110 and ATIshikawa_1G47890 and ATIshikawa_1G51060 and ATIshikawa_2G45920 and ATIshikawa_4G13100 and ATIshikawa_4G20040 and ATIshikawa_4G36410 and ATIshikawa_5G62350 and AtCg00510 and AtCg00630 and AtCg01060.
- Oxidized ferredoxin + Photon + Reduced plastocyanin + 0.0101866 prot_G00054 + 0.0144818 prot_G00197 + 0.00779213 prot_G00226 + 0.00905254 prot_G00259 + 0.00908125 prot_G00364 + 0.0110078 prot_G00452 + 0.00885587 prot_G01035 + 0.01352 prot_G01166 + 0.0137037 prot_G01172 + 0.0110085 prot_G01453 + 0.0425739 prot_G01584 + 0.0500043 prot_G01637 + 0.00296727 prot_P56768 + 0.00359532 prot_P56769 + 0.00648722 prot_P62090 => Reduced ferredoxin + Oxidized plastocyanin in the chloroplast. photosystem I (EC 1.97.1.12), encoded by ATIshikawa_CG10460 and ATIshikawa_CG10820 and ATIshikawa_1G17260 and ATIshikawa_1G37180 and ATIshikawa_1G38110 and ATIshikawa_1G47890 and ATIshikawa_1G51060 and ATIshikawa_2G45920 and ATIshikawa_4G13100 and ATIshikawa_4G20040 and ATIshikawa_4G36410 and ATIshikawa_5G62350 and AtCg00510 and AtCg00630 and AtCg01060. KEGG R09542; MetaNetX MNXR112961.
- O2, oxygen + Reduced ferredoxin + 0.0101866 prot_G00054 + 0.0144818 prot_G00197 + 0.00779213 prot_G00226 + 0.00905254 prot_G00259 + 0.00908125 prot_G00364 + 0.0110078 prot_G00452 + 0.00885587 prot_G01035 + 0.01352 prot_G01166 + 0.0137037 prot_G01172 + 0.0110085 prot_G01453 + 0.0965432 prot_G01565 + 0.0498457 prot_G01674 + 0.00296727 prot_P56768 + 0.00359532 prot_P56769 + 0.00648722 prot_P62090 => Oxidized ferredoxin + Superoxide in the chloroplast. Mehler reaction, oxygen reduction from PSI (EC 1.97.1.12), encoded by ATIshikawa_CG10320 and ATIshikawa_CG10950 and ATIshikawa_1G17260 and ATIshikawa_1G37180 and ATIshikawa_1G38110 and ATIshikawa_1G47890 and ATIshikawa_1G51060 and ATIshikawa_2G45920 and ATIshikawa_4G13100 and ATIshikawa_4G20040 and ATIshikawa_4G36410 and ATIshikawa_5G62350 and AtCg00510 and AtCg00630 and AtCg01060.
- Oxidized ferredoxin + Photon + Reduced plastocyanin + 0.0101866 prot_G00054 + 0.0144818 prot_G00197 + 0.00779213 prot_G00226 + 0.00905254 prot_G00259 + 0.00908125 prot_G00364 + 0.0110078 prot_G00452 + 0.00885587 prot_G01035 + 0.01352 prot_G01166 + 0.0137037 prot_G01172 + 0.0110085 prot_G01453 + 0.0965432 prot_G01565 + 0.0498457 prot_G01674 + 0.00296727 prot_P56768 + 0.00359532 prot_P56769 + 0.00648722 prot_P62090 => Reduced ferredoxin + Oxidized plastocyanin in the chloroplast. photosystem I (EC 1.97.1.12), encoded by ATIshikawa_CG10320 and ATIshikawa_CG10950 and ATIshikawa_1G17260 and ATIshikawa_1G37180 and ATIshikawa_1G38110 and ATIshikawa_1G47890 and ATIshikawa_1G51060 and ATIshikawa_2G45920 and ATIshikawa_4G13100 and ATIshikawa_4G20040 and ATIshikawa_4G36410 and ATIshikawa_5G62350 and AtCg00510 and AtCg00630 and AtCg01060. KEGG R09542; MetaNetX MNXR112961.
- O2, oxygen + Reduced ferredoxin + 0.0101866 prot_G00054 + 0.0144818 prot_G00197 + 0.00779213 prot_G00226 + 0.00905254 prot_G00259 + 0.00908125 prot_G00364 + 0.0110078 prot_G00452 + 0.00885587 prot_G01035 + 0.01352 prot_G01166 + 0.0137037 prot_G01172 + 0.0110085 prot_G01453 + 0.0496691 prot_G01590 + 0.0500043 prot_G01712 + 0.00296727 prot_P56768 + 0.00359532 prot_P56769 + 0.00648722 prot_P62090 => Oxidized ferredoxin + Superoxide in the chloroplast. Mehler reaction, oxygen reduction from PSI (EC 1.97.1.12), encoded by ATIshikawa_CG10540 and ATIshikawa_CG10660 and ATIshikawa_1G17260 and ATIshikawa_1G37180 and ATIshikawa_1G38110 and ATIshikawa_1G47890 and ATIshikawa_1G51060 and ATIshikawa_2G45920 and ATIshikawa_4G13100 and ATIshikawa_4G20040 and ATIshikawa_4G36410 and ATIshikawa_5G62350 and AtCg00510 and AtCg00630 and AtCg01060.
- Oxidized ferredoxin + Photon + Reduced plastocyanin + 0.0101866 prot_G00054 + 0.0144818 prot_G00197 + 0.00779213 prot_G00226 + 0.00905254 prot_G00259 + 0.00908125 prot_G00364 + 0.0110078 prot_G00452 + 0.00885587 prot_G01035 + 0.01352 prot_G01166 + 0.0137037 prot_G01172 + 0.0110085 prot_G01453 + 0.0496691 prot_G01590 + 0.0500043 prot_G01712 + 0.00296727 prot_P56768 + 0.00359532 prot_P56769 + 0.00648722 prot_P62090 => Reduced ferredoxin + Oxidized plastocyanin in the chloroplast. photosystem I (EC 1.97.1.12), encoded by ATIshikawa_CG10540 and ATIshikawa_CG10660 and ATIshikawa_1G17260 and ATIshikawa_1G37180 and ATIshikawa_1G38110 and ATIshikawa_1G47890 and ATIshikawa_1G51060 and ATIshikawa_2G45920 and ATIshikawa_4G13100 and ATIshikawa_4G20040 and ATIshikawa_4G36410 and ATIshikawa_5G62350 and AtCg00510 and AtCg00630 and AtCg01060. KEGG R09542; MetaNetX MNXR112961.
- O2, oxygen + Reduced ferredoxin + 0.0101866 prot_G00054 + 0.0144818 prot_G00197 + 0.00779213 prot_G00226 + 0.00905254 prot_G00259 + 0.00908125 prot_G00364 + 0.0110078 prot_G00452 + 0.00885587 prot_G01035 + 0.01352 prot_G01166 + 0.0137037 prot_G01172 + 0.0110085 prot_G01453 + 0.0500043 prot_G01563 + 0.0496691 prot_G01710 + 0.00296727 prot_P56768 + 0.00359532 prot_P56769 + 0.00648722 prot_P62090 => Oxidized ferredoxin + Superoxide in the chloroplast. Mehler reaction, oxygen reduction from PSI (EC 1.97.1.12), encoded by ATIshikawa_CG10530 and ATIshikawa_CG10670 and ATIshikawa_1G17260 and ATIshikawa_1G37180 and ATIshikawa_1G38110 and ATIshikawa_1G47890 and ATIshikawa_1G51060 and ATIshikawa_2G45920 and ATIshikawa_4G13100 and ATIshikawa_4G20040 and ATIshikawa_4G36410 and ATIshikawa_5G62350 and AtCg00510 and AtCg00630 and AtCg01060.
- Oxidized ferredoxin + Photon + Reduced plastocyanin + 0.0101866 prot_G00054 + 0.0144818 prot_G00197 + 0.00779213 prot_G00226 + 0.00905254 prot_G00259 + 0.00908125 prot_G00364 + 0.0110078 prot_G00452 + 0.00885587 prot_G01035 + 0.01352 prot_G01166 + 0.0137037 prot_G01172 + 0.0110085 prot_G01453 + 0.0500043 prot_G01563 + 0.0496691 prot_G01710 + 0.00296727 prot_P56768 + 0.00359532 prot_P56769 + 0.00648722 prot_P62090 => Reduced ferredoxin + Oxidized plastocyanin in the chloroplast. photosystem I (EC 1.97.1.12), encoded by ATIshikawa_CG10530 and ATIshikawa_CG10670 and ATIshikawa_1G17260 and ATIshikawa_1G37180 and ATIshikawa_1G38110 and ATIshikawa_1G47890 and ATIshikawa_1G51060 and ATIshikawa_2G45920 and ATIshikawa_4G13100 and ATIshikawa_4G20040 and ATIshikawa_4G36410 and ATIshikawa_5G62350 and AtCg00510 and AtCg00630 and AtCg01060. KEGG R09542; MetaNetX MNXR112961.
- O2, oxygen + Reduced ferredoxin + 0.0101866 prot_G00054 + 0.0144818 prot_G00197 + 0.00779213 prot_G00226 + 0.00905254 prot_G00259 + 0.00908125 prot_G00364 + 0.0110078 prot_G00452 + 0.00885587 prot_G01035 + 0.01352 prot_G01166 + 0.0137037 prot_G01172 + 0.0110085 prot_G01453 + 0.0965432 prot_G01565 + 0.0500043 prot_G01637 + 0.00296727 prot_P56768 + 0.00359532 prot_P56769 + 0.00648722 prot_P62090 => Oxidized ferredoxin + Superoxide in the chloroplast. Mehler reaction, oxygen reduction from PSI (EC 1.97.1.12), encoded by ATIshikawa_CG10320 and ATIshikawa_CG10820 and ATIshikawa_1G17260 and ATIshikawa_1G37180 and ATIshikawa_1G38110 and ATIshikawa_1G47890 and ATIshikawa_1G51060 and ATIshikawa_2G45920 and ATIshikawa_4G13100 and ATIshikawa_4G20040 and ATIshikawa_4G36410 and ATIshikawa_5G62350 and AtCg00510 and AtCg00630 and AtCg01060.
- Oxidized ferredoxin + Photon + Reduced plastocyanin + 0.0101866 prot_G00054 + 0.0144818 prot_G00197 + 0.00779213 prot_G00226 + 0.00905254 prot_G00259 + 0.00908125 prot_G00364 + 0.0110078 prot_G00452 + 0.00885587 prot_G01035 + 0.01352 prot_G01166 + 0.0137037 prot_G01172 + 0.0110085 prot_G01453 + 0.0965432 prot_G01565 + 0.0500043 prot_G01637 + 0.00296727 prot_P56768 + 0.00359532 prot_P56769 + 0.00648722 prot_P62090 => Reduced ferredoxin + Oxidized plastocyanin in the chloroplast. photosystem I (EC 1.97.1.12), encoded by ATIshikawa_CG10320 and ATIshikawa_CG10820 and ATIshikawa_1G17260 and ATIshikawa_1G37180 and ATIshikawa_1G38110 and ATIshikawa_1G47890 and ATIshikawa_1G51060 and ATIshikawa_2G45920 and ATIshikawa_4G13100 and ATIshikawa_4G20040 and ATIshikawa_4G36410 and ATIshikawa_5G62350 and AtCg00510 and AtCg00630 and AtCg01060. KEGG R09542; MetaNetX MNXR112961.
- O2, oxygen + Reduced ferredoxin + 0.0101866 prot_G00054 + 0.0144818 prot_G00197 + 0.00779213 prot_G00226 + 0.00905254 prot_G00259 + 0.00908125 prot_G00364 + 0.0110078 prot_G00452 + 0.00885587 prot_G01035 + 0.01352 prot_G01166 + 0.0137037 prot_G01172 + 0.0110085 prot_G01453 + 0.0500043 prot_G01560 + 0.0496691 prot_G01590 + 0.00296727 prot_P56768 + 0.00359532 prot_P56769 + 0.00648722 prot_P62090 => Oxidized ferredoxin + Superoxide in the chloroplast. Mehler reaction, oxygen reduction from PSI (EC 1.97.1.12), encoded by ATIshikawa_CG10470 and ATIshikawa_CG10660 and ATIshikawa_1G17260 and ATIshikawa_1G37180 and ATIshikawa_1G38110 and ATIshikawa_1G47890 and ATIshikawa_1G51060 and ATIshikawa_2G45920 and ATIshikawa_4G13100 and ATIshikawa_4G20040 and ATIshikawa_4G36410 and ATIshikawa_5G62350 and AtCg00510 and AtCg00630 and AtCg01060.
- Oxidized ferredoxin + Photon + Reduced plastocyanin + 0.0101866 prot_G00054 + 0.0144818 prot_G00197 + 0.00779213 prot_G00226 + 0.00905254 prot_G00259 + 0.00908125 prot_G00364 + 0.0110078 prot_G00452 + 0.00885587 prot_G01035 + 0.01352 prot_G01166 + 0.0137037 prot_G01172 + 0.0110085 prot_G01453 + 0.0500043 prot_G01560 + 0.0496691 prot_G01590 + 0.00296727 prot_P56768 + 0.00359532 prot_P56769 + 0.00648722 prot_P62090 => Reduced ferredoxin + Oxidized plastocyanin in the chloroplast. photosystem I (EC 1.97.1.12), encoded by ATIshikawa_CG10470 and ATIshikawa_CG10660 and ATIshikawa_1G17260 and ATIshikawa_1G37180 and ATIshikawa_1G38110 and ATIshikawa_1G47890 and ATIshikawa_1G51060 and ATIshikawa_2G45920 and ATIshikawa_4G13100 and ATIshikawa_4G20040 and ATIshikawa_4G36410 and ATIshikawa_5G62350 and AtCg00510 and AtCg00630 and AtCg01060. KEGG R09542; MetaNetX MNXR112961.
- O2, oxygen + Reduced ferredoxin + 0.0101866 prot_G00054 + 0.0144818 prot_G00197 + 0.00779213 prot_G00226 + 0.00905254 prot_G00259 + 0.00908125 prot_G00364 + 0.0110078 prot_G00452 + 0.00885587 prot_G01035 + 0.01352 prot_G01166 + 0.0137037 prot_G01172 + 0.0110085 prot_G01453 + 0.0500043 prot_G01563 + 0.0425739 prot_G01584 + 0.00296727 prot_P56768 + 0.00359532 prot_P56769 + 0.00648722 prot_P62090 => Oxidized ferredoxin + Superoxide in the chloroplast. Mehler reaction, oxygen reduction from PSI (EC 1.97.1.12), encoded by ATIshikawa_CG10460 and ATIshikawa_CG10670 and ATIshikawa_1G17260 and ATIshikawa_1G37180 and ATIshikawa_1G38110 and ATIshikawa_1G47890 and ATIshikawa_1G51060 and ATIshikawa_2G45920 and ATIshikawa_4G13100 and ATIshikawa_4G20040 and ATIshikawa_4G36410 and ATIshikawa_5G62350 and AtCg00510 and AtCg00630 and AtCg01060.
- Oxidized ferredoxin + Photon + Reduced plastocyanin + 0.0101866 prot_G00054 + 0.0144818 prot_G00197 + 0.00779213 prot_G00226 + 0.00905254 prot_G00259 + 0.00908125 prot_G00364 + 0.0110078 prot_G00452 + 0.00885587 prot_G01035 + 0.01352 prot_G01166 + 0.0137037 prot_G01172 + 0.0110085 prot_G01453 + 0.0500043 prot_G01563 + 0.0425739 prot_G01584 + 0.00296727 prot_P56768 + 0.00359532 prot_P56769 + 0.00648722 prot_P62090 => Reduced ferredoxin + Oxidized plastocyanin in the chloroplast. photosystem I (EC 1.97.1.12), encoded by ATIshikawa_CG10460 and ATIshikawa_CG10670 and ATIshikawa_1G17260 and ATIshikawa_1G37180 and ATIshikawa_1G38110 and ATIshikawa_1G47890 and ATIshikawa_1G51060 and ATIshikawa_2G45920 and ATIshikawa_4G13100 and ATIshikawa_4G20040 and ATIshikawa_4G36410 and ATIshikawa_5G62350 and AtCg00510 and AtCg00630 and AtCg01060. KEGG R09542; MetaNetX MNXR112961.
- O2, oxygen + Reduced ferredoxin + 0.0101866 prot_G00054 + 0.0144818 prot_G00197 + 0.00779213 prot_G00226 + 0.00905254 prot_G00259 + 0.00908125 prot_G00364 + 0.0110078 prot_G00452 + 0.00885587 prot_G01035 + 0.01352 prot_G01166 + 0.0137037 prot_G01172 + 0.0110085 prot_G01453 + 0.0965432 prot_G01565 + 0.0496691 prot_G01585 + 0.00296727 prot_P56768 + 0.00359532 prot_P56769 + 0.00648722 prot_P62090 => Oxidized ferredoxin + Superoxide in the chloroplast. Mehler reaction, oxygen reduction from PSI (EC 1.97.1.12), encoded by ATIshikawa_CG10320 and ATIshikawa_CG10810 and ATIshikawa_1G17260 and ATIshikawa_1G37180 and ATIshikawa_1G38110 and ATIshikawa_1G47890 and ATIshikawa_1G51060 and ATIshikawa_2G45920 and ATIshikawa_4G13100 and ATIshikawa_4G20040 and ATIshikawa_4G36410 and ATIshikawa_5G62350 and AtCg00510 and AtCg00630 and AtCg01060.
- Oxidized ferredoxin + Photon + Reduced plastocyanin + 0.0101866 prot_G00054 + 0.0144818 prot_G00197 + 0.00779213 prot_G00226 + 0.00905254 prot_G00259 + 0.00908125 prot_G00364 + 0.0110078 prot_G00452 + 0.00885587 prot_G01035 + 0.01352 prot_G01166 + 0.0137037 prot_G01172 + 0.0110085 prot_G01453 + 0.0965432 prot_G01565 + 0.0496691 prot_G01585 + 0.00296727 prot_P56768 + 0.00359532 prot_P56769 + 0.00648722 prot_P62090 => Reduced ferredoxin + Oxidized plastocyanin in the chloroplast. photosystem I (EC 1.97.1.12), encoded by ATIshikawa_CG10320 and ATIshikawa_CG10810 and ATIshikawa_1G17260 and ATIshikawa_1G37180 and ATIshikawa_1G38110 and ATIshikawa_1G47890 and ATIshikawa_1G51060 and ATIshikawa_2G45920 and ATIshikawa_4G13100 and ATIshikawa_4G20040 and ATIshikawa_4G36410 and ATIshikawa_5G62350 and AtCg00510 and AtCg00630 and AtCg01060. KEGG R09542; MetaNetX MNXR112961.
- O2, oxygen + Reduced ferredoxin + 0.0101866 prot_G00054 + 0.0144818 prot_G00197 + 0.00779213 prot_G00226 + 0.00905254 prot_G00259 + 0.00908125 prot_G00364 + 0.0110078 prot_G00452 + 0.00885587 prot_G01035 + 0.01352 prot_G01166 + 0.0137037 prot_G01172 + 0.0110085 prot_G01453 + 0.0496691 prot_G01710 + 0.0500043 prot_G01712 + 0.00296727 prot_P56768 + 0.00359532 prot_P56769 + 0.00648722 prot_P62090 => Oxidized ferredoxin + Superoxide in the chloroplast. Mehler reaction, oxygen reduction from PSI (EC 1.97.1.12), encoded by ATIshikawa_CG10530 and ATIshikawa_CG10540 and ATIshikawa_1G17260 and ATIshikawa_1G37180 and ATIshikawa_1G38110 and ATIshikawa_1G47890 and ATIshikawa_1G51060 and ATIshikawa_2G45920 and ATIshikawa_4G13100 and ATIshikawa_4G20040 and ATIshikawa_4G36410 and ATIshikawa_5G62350 and AtCg00510 and AtCg00630 and AtCg01060.
- Oxidized ferredoxin + Photon + Reduced plastocyanin + 0.0101866 prot_G00054 + 0.0144818 prot_G00197 + 0.00779213 prot_G00226 + 0.00905254 prot_G00259 + 0.00908125 prot_G00364 + 0.0110078 prot_G00452 + 0.00885587 prot_G01035 + 0.01352 prot_G01166 + 0.0137037 prot_G01172 + 0.0110085 prot_G01453 + 0.0496691 prot_G01710 + 0.0500043 prot_G01712 + 0.00296727 prot_P56768 + 0.00359532 prot_P56769 + 0.00648722 prot_P62090 => Reduced ferredoxin + Oxidized plastocyanin in the chloroplast. photosystem I (EC 1.97.1.12), encoded by ATIshikawa_CG10530 and ATIshikawa_CG10540 and ATIshikawa_1G17260 and ATIshikawa_1G37180 and ATIshikawa_1G38110 and ATIshikawa_1G47890 and ATIshikawa_1G51060 and ATIshikawa_2G45920 and ATIshikawa_4G13100 and ATIshikawa_4G20040 and ATIshikawa_4G36410 and ATIshikawa_5G62350 and AtCg00510 and AtCg00630 and AtCg01060. KEGG R09542; MetaNetX MNXR112961.
- O2, oxygen + Reduced ferredoxin + 0.0101866 prot_G00054 + 0.0144818 prot_G00197 + 0.00779213 prot_G00226 + 0.00905254 prot_G00259 + 0.00908125 prot_G00364 + 0.0110078 prot_G00452 + 0.00885587 prot_G01035 + 0.01352 prot_G01166 + 0.0137037 prot_G01172 + 0.0110085 prot_G01453 + 0.0500043 prot_G01560 + 0.0496691 prot_G01710 + 0.00296727 prot_P56768 + 0.00359532 prot_P56769 + 0.00648722 prot_P62090 => Oxidized ferredoxin + Superoxide in the chloroplast. Mehler reaction, oxygen reduction from PSI (EC 1.97.1.12), encoded by ATIshikawa_CG10470 and ATIshikawa_CG10530 and ATIshikawa_1G17260 and ATIshikawa_1G37180 and ATIshikawa_1G38110 and ATIshikawa_1G47890 and ATIshikawa_1G51060 and ATIshikawa_2G45920 and ATIshikawa_4G13100 and ATIshikawa_4G20040 and ATIshikawa_4G36410 and ATIshikawa_5G62350 and AtCg00510 and AtCg00630 and AtCg01060.
- Oxidized ferredoxin + Photon + Reduced plastocyanin + 0.0101866 prot_G00054 + 0.0144818 prot_G00197 + 0.00779213 prot_G00226 + 0.00905254 prot_G00259 + 0.00908125 prot_G00364 + 0.0110078 prot_G00452 + 0.00885587 prot_G01035 + 0.01352 prot_G01166 + 0.0137037 prot_G01172 + 0.0110085 prot_G01453 + 0.0500043 prot_G01560 + 0.0496691 prot_G01710 + 0.00296727 prot_P56768 + 0.00359532 prot_P56769 + 0.00648722 prot_P62090 => Reduced ferredoxin + Oxidized plastocyanin in the chloroplast. photosystem I (EC 1.97.1.12), encoded by ATIshikawa_CG10470 and ATIshikawa_CG10530 and ATIshikawa_1G17260 and ATIshikawa_1G37180 and ATIshikawa_1G38110 and ATIshikawa_1G47890 and ATIshikawa_1G51060 and ATIshikawa_2G45920 and ATIshikawa_4G13100 and ATIshikawa_4G20040 and ATIshikawa_4G36410 and ATIshikawa_5G62350 and AtCg00510 and AtCg00630 and AtCg01060. KEGG R09542; MetaNetX MNXR112961.
- O2, oxygen + Reduced ferredoxin + 0.0101866 prot_G00054 + 0.0144818 prot_G00197 + 0.00779213 prot_G00226 + 0.00905254 prot_G00259 + 0.0110078 prot_G00452 + 0.00904034 prot_G00745 + 0.00885587 prot_G01035 + 0.01352 prot_G01166 + 0.0137037 prot_G01172 + 0.0110085 prot_G01453 + 0.0425739 prot_G01584 + 0.0374993 prot_G01682 + 0.00296727 prot_P56768 + 0.00359532 prot_P56769 + 0.00648722 prot_P62090 => Oxidized ferredoxin + Superoxide in the chloroplast. Mehler reaction, oxygen reduction from PSI (EC 1.97.1.12), encoded by ATIshikawa_CG10460 and ATIshikawa_CG11060 and ATIshikawa_1G17260 and ATIshikawa_1G37180 and ATIshikawa_1G38110 and ATIshikawa_1G51060 and ATIshikawa_2G45920 and ATIshikawa_3G25250 and ATIshikawa_4G13100 and ATIshikawa_4G20040 and ATIshikawa_4G36410 and ATIshikawa_5G62350 and AtCg00510 and AtCg00630 and AtCg01060.
- Oxidized ferredoxin + Photon + Reduced plastocyanin + 0.0101866 prot_G00054 + 0.0144818 prot_G00197 + 0.00779213 prot_G00226 + 0.00905254 prot_G00259 + 0.0110078 prot_G00452 + 0.00904034 prot_G00745 + 0.00885587 prot_G01035 + 0.01352 prot_G01166 + 0.0137037 prot_G01172 + 0.0110085 prot_G01453 + 0.0425739 prot_G01584 + 0.0374993 prot_G01682 + 0.00296727 prot_P56768 + 0.00359532 prot_P56769 + 0.00648722 prot_P62090 => Reduced ferredoxin + Oxidized plastocyanin in the chloroplast. photosystem I (EC 1.97.1.12), encoded by ATIshikawa_CG10460 and ATIshikawa_CG11060 and ATIshikawa_1G17260 and ATIshikawa_1G37180 and ATIshikawa_1G38110 and ATIshikawa_1G51060 and ATIshikawa_2G45920 and ATIshikawa_3G25250 and ATIshikawa_4G13100 and ATIshikawa_4G20040 and ATIshikawa_4G36410 and ATIshikawa_5G62350 and AtCg00510 and AtCg00630 and AtCg01060. KEGG R09542; MetaNetX MNXR112961.
- O2, oxygen + Reduced ferredoxin + 0.0101866 prot_G00054 + 0.0144818 prot_G00197 + 0.00779213 prot_G00226 + 0.00905254 prot_G00259 + 0.00908125 prot_G00364 + 0.0110078 prot_G00452 + 0.00885587 prot_G01035 + 0.01352 prot_G01166 + 0.0137037 prot_G01172 + 0.0110085 prot_G01453 + 0.0425739 prot_G01584 + 0.0500043 prot_G01712 + 0.00296727 prot_P56768 + 0.00359532 prot_P56769 + 0.00648722 prot_P62090 => Oxidized ferredoxin + Superoxide in the chloroplast. Mehler reaction, oxygen reduction from PSI (EC 1.97.1.12), encoded by ATIshikawa_CG10460 and ATIshikawa_CG10540 and ATIshikawa_1G17260 and ATIshikawa_1G37180 and ATIshikawa_1G38110 and ATIshikawa_1G47890 and ATIshikawa_1G51060 and ATIshikawa_2G45920 and ATIshikawa_4G13100 and ATIshikawa_4G20040 and ATIshikawa_4G36410 and ATIshikawa_5G62350 and AtCg00510 and AtCg00630 and AtCg01060.
- Oxidized ferredoxin + Photon + Reduced plastocyanin + 0.0101866 prot_G00054 + 0.0144818 prot_G00197 + 0.00779213 prot_G00226 + 0.00905254 prot_G00259 + 0.00908125 prot_G00364 + 0.0110078 prot_G00452 + 0.00885587 prot_G01035 + 0.01352 prot_G01166 + 0.0137037 prot_G01172 + 0.0110085 prot_G01453 + 0.0425739 prot_G01584 + 0.0500043 prot_G01712 + 0.00296727 prot_P56768 + 0.00359532 prot_P56769 + 0.00648722 prot_P62090 => Reduced ferredoxin + Oxidized plastocyanin in the chloroplast. photosystem I (EC 1.97.1.12), encoded by ATIshikawa_CG10460 and ATIshikawa_CG10540 and ATIshikawa_1G17260 and ATIshikawa_1G37180 and ATIshikawa_1G38110 and ATIshikawa_1G47890 and ATIshikawa_1G51060 and ATIshikawa_2G45920 and ATIshikawa_4G13100 and ATIshikawa_4G20040 and ATIshikawa_4G36410 and ATIshikawa_5G62350 and AtCg00510 and AtCg00630 and AtCg01060. KEGG R09542; MetaNetX MNXR112961.
- O2, oxygen + Reduced ferredoxin + 0.0101866 prot_G00054 + 0.0144818 prot_G00197 + 0.00779213 prot_G00226 + 0.00905254 prot_G00259 + 0.00908125 prot_G00364 + 0.0110078 prot_G00452 + 0.00885587 prot_G01035 + 0.01352 prot_G01166 + 0.0137037 prot_G01172 + 0.0110085 prot_G01453 + 0.0500043 prot_G01563 + 0.0965432 prot_G01565 + 0.00296727 prot_P56768 + 0.00359532 prot_P56769 + 0.00648722 prot_P62090 => Oxidized ferredoxin + Superoxide in the chloroplast. Mehler reaction, oxygen reduction from PSI (EC 1.97.1.12), encoded by ATIshikawa_CG10320 and ATIshikawa_CG10670 and ATIshikawa_1G17260 and ATIshikawa_1G37180 and ATIshikawa_1G38110 and ATIshikawa_1G47890 and ATIshikawa_1G51060 and ATIshikawa_2G45920 and ATIshikawa_4G13100 and ATIshikawa_4G20040 and ATIshikawa_4G36410 and ATIshikawa_5G62350 and AtCg00510 and AtCg00630 and AtCg01060.
- Oxidized ferredoxin + Photon + Reduced plastocyanin + 0.0101866 prot_G00054 + 0.0144818 prot_G00197 + 0.00779213 prot_G00226 + 0.00905254 prot_G00259 + 0.00908125 prot_G00364 + 0.0110078 prot_G00452 + 0.00885587 prot_G01035 + 0.01352 prot_G01166 + 0.0137037 prot_G01172 + 0.0110085 prot_G01453 + 0.0500043 prot_G01563 + 0.0965432 prot_G01565 + 0.00296727 prot_P56768 + 0.00359532 prot_P56769 + 0.00648722 prot_P62090 => Reduced ferredoxin + Oxidized plastocyanin in the chloroplast. photosystem I (EC 1.97.1.12), encoded by ATIshikawa_CG10320 and ATIshikawa_CG10670 and ATIshikawa_1G17260 and ATIshikawa_1G37180 and ATIshikawa_1G38110 and ATIshikawa_1G47890 and ATIshikawa_1G51060 and ATIshikawa_2G45920 and ATIshikawa_4G13100 and ATIshikawa_4G20040 and ATIshikawa_4G36410 and ATIshikawa_5G62350 and AtCg00510 and AtCg00630 and AtCg01060. KEGG R09542; MetaNetX MNXR112961.
- O2, oxygen + Reduced ferredoxin + 0.0101866 prot_G00054 + 0.0144818 prot_G00197 + 0.00779213 prot_G00226 + 0.00905254 prot_G00259 + 0.00908125 prot_G00364 + 0.0110078 prot_G00452 + 0.00885587 prot_G01035 + 0.01352 prot_G01166 + 0.0137037 prot_G01172 + 0.0110085 prot_G01453 + 0.0965432 prot_G01565 + 0.0496691 prot_G01590 + 0.00296727 prot_P56768 + 0.00359532 prot_P56769 + 0.00648722 prot_P62090 => Oxidized ferredoxin + Superoxide in the chloroplast. Mehler reaction, oxygen reduction from PSI (EC 1.97.1.12), encoded by ATIshikawa_CG10320 and ATIshikawa_CG10660 and ATIshikawa_1G17260 and ATIshikawa_1G37180 and ATIshikawa_1G38110 and ATIshikawa_1G47890 and ATIshikawa_1G51060 and ATIshikawa_2G45920 and ATIshikawa_4G13100 and ATIshikawa_4G20040 and ATIshikawa_4G36410 and ATIshikawa_5G62350 and AtCg00510 and AtCg00630 and AtCg01060.
- Oxidized ferredoxin + Photon + Reduced plastocyanin + 0.0101866 prot_G00054 + 0.0144818 prot_G00197 + 0.00779213 prot_G00226 + 0.00905254 prot_G00259 + 0.00908125 prot_G00364 + 0.0110078 prot_G00452 + 0.00885587 prot_G01035 + 0.01352 prot_G01166 + 0.0137037 prot_G01172 + 0.0110085 prot_G01453 + 0.0965432 prot_G01565 + 0.0496691 prot_G01590 + 0.00296727 prot_P56768 + 0.00359532 prot_P56769 + 0.00648722 prot_P62090 => Reduced ferredoxin + Oxidized plastocyanin in the chloroplast. photosystem I (EC 1.97.1.12), encoded by ATIshikawa_CG10320 and ATIshikawa_CG10660 and ATIshikawa_1G17260 and ATIshikawa_1G37180 and ATIshikawa_1G38110 and ATIshikawa_1G47890 and ATIshikawa_1G51060 and ATIshikawa_2G45920 and ATIshikawa_4G13100 and ATIshikawa_4G20040 and ATIshikawa_4G36410 and ATIshikawa_5G62350 and AtCg00510 and AtCg00630 and AtCg01060. KEGG R09542; MetaNetX MNXR112961.
- O2, oxygen + Reduced ferredoxin + 0.0101866 prot_G00054 + 0.0144818 prot_G00197 + 0.00779213 prot_G00226 + 0.00905254 prot_G00259 + 0.00908125 prot_G00364 + 0.0110078 prot_G00452 + 0.00885587 prot_G01035 + 0.01352 prot_G01166 + 0.0137037 prot_G01172 + 0.0110085 prot_G01453 + 0.0500043 prot_G01560 + 0.0425739 prot_G01584 + 0.00296727 prot_P56768 + 0.00359532 prot_P56769 + 0.00648722 prot_P62090 => Oxidized ferredoxin + Superoxide in the chloroplast. Mehler reaction, oxygen reduction from PSI (EC 1.97.1.12), encoded by ATIshikawa_CG10460 and ATIshikawa_CG10470 and ATIshikawa_1G17260 and ATIshikawa_1G37180 and ATIshikawa_1G38110 and ATIshikawa_1G47890 and ATIshikawa_1G51060 and ATIshikawa_2G45920 and ATIshikawa_4G13100 and ATIshikawa_4G20040 and ATIshikawa_4G36410 and ATIshikawa_5G62350 and AtCg00510 and AtCg00630 and AtCg01060.
- Oxidized ferredoxin + Photon + Reduced plastocyanin + 0.0101866 prot_G00054 + 0.0144818 prot_G00197 + 0.00779213 prot_G00226 + 0.00905254 prot_G00259 + 0.00908125 prot_G00364 + 0.0110078 prot_G00452 + 0.00885587 prot_G01035 + 0.01352 prot_G01166 + 0.0137037 prot_G01172 + 0.0110085 prot_G01453 + 0.0500043 prot_G01560 + 0.0425739 prot_G01584 + 0.00296727 prot_P56768 + 0.00359532 prot_P56769 + 0.00648722 prot_P62090 => Reduced ferredoxin + Oxidized plastocyanin in the chloroplast. photosystem I (EC 1.97.1.12), encoded by ATIshikawa_CG10460 and ATIshikawa_CG10470 and ATIshikawa_1G17260 and ATIshikawa_1G37180 and ATIshikawa_1G38110 and ATIshikawa_1G47890 and ATIshikawa_1G51060 and ATIshikawa_2G45920 and ATIshikawa_4G13100 and ATIshikawa_4G20040 and ATIshikawa_4G36410 and ATIshikawa_5G62350 and AtCg00510 and AtCg00630 and AtCg01060. KEGG R09542; MetaNetX MNXR112961.
- O2, oxygen + Reduced ferredoxin + 0.0101866 prot_G00054 + 0.0144818 prot_G00197 + 0.00779213 prot_G00226 + 0.00905254 prot_G00259 + 0.00908125 prot_G00364 + 0.0110078 prot_G00452 + 0.00885587 prot_G01035 + 0.01352 prot_G01166 + 0.0137037 prot_G01172 + 0.0110085 prot_G01453 + 0.0965432 prot_G01565 + 0.0500043 prot_G01712 + 0.00296727 prot_P56768 + 0.00359532 prot_P56769 + 0.00648722 prot_P62090 => Oxidized ferredoxin + Superoxide in the chloroplast. Mehler reaction, oxygen reduction from PSI (EC 1.97.1.12), encoded by ATIshikawa_CG10320 and ATIshikawa_CG10540 and ATIshikawa_1G17260 and ATIshikawa_1G37180 and ATIshikawa_1G38110 and ATIshikawa_1G47890 and ATIshikawa_1G51060 and ATIshikawa_2G45920 and ATIshikawa_4G13100 and ATIshikawa_4G20040 and ATIshikawa_4G36410 and ATIshikawa_5G62350 and AtCg00510 and AtCg00630 and AtCg01060.
- Oxidized ferredoxin + Photon + Reduced plastocyanin + 0.0101866 prot_G00054 + 0.0144818 prot_G00197 + 0.00779213 prot_G00226 + 0.00905254 prot_G00259 + 0.00908125 prot_G00364 + 0.0110078 prot_G00452 + 0.00885587 prot_G01035 + 0.01352 prot_G01166 + 0.0137037 prot_G01172 + 0.0110085 prot_G01453 + 0.0965432 prot_G01565 + 0.0500043 prot_G01712 + 0.00296727 prot_P56768 + 0.00359532 prot_P56769 + 0.00648722 prot_P62090 => Reduced ferredoxin + Oxidized plastocyanin in the chloroplast. photosystem I (EC 1.97.1.12), encoded by ATIshikawa_CG10320 and ATIshikawa_CG10540 and ATIshikawa_1G17260 and ATIshikawa_1G37180 and ATIshikawa_1G38110 and ATIshikawa_1G47890 and ATIshikawa_1G51060 and ATIshikawa_2G45920 and ATIshikawa_4G13100 and ATIshikawa_4G20040 and ATIshikawa_4G36410 and ATIshikawa_5G62350 and AtCg00510 and AtCg00630 and AtCg01060. KEGG R09542; MetaNetX MNXR112961.